# Cardiolipin Biosynthesis CL(i-15:0/i-20:0/a-21:0/23:0) (PW502542)

Organism: Homo sapiens
Category: Metabolic

## Reactions among these elements
1. Dihydroxyacetone phosphate + NADH => Glycerol 3-phosphate + NAD; catalysed by Glycerol-3-phosphate dehydrogenase [NAD(+)], cytoplasmic (GPD1)
2. Isopentadecanoyl-CoA + Glycerol 3-phosphate => Coenzyme A + LysoPA(i-15:0/0:0); catalysed by Glycerol-3-phosphate acyltransferase

## Proteins
Glycerol-3-phosphate dehydrogenase [NAD(+)], cytoplasmic (GPD1, P21695); 1-Acyl-sn-glycerol-3-phosphate acyltransferase epsilon (AGPAT5, Q9NUQ2); Phosphatidate cytidylyltransferase 2 (CDS2, O95674); CDP-diacylglycerol--glycerol-3-phosphate 3-phosphatidyltransferase, mitochondrial (PGS1, Q32NB8); Phosphatidylglycerophosphatase and protein-tyrosine phosphatase 1 (PTPMT1, Q8WUK0); Cardiolipin synthase (CRLS1, Q9UJA2); Glycerol-3-phosphate acyltransferase

## Genes in the diagram
GPAM

## Metabolites
CDP-DG(i-15:0/i-20:0); Coenzyme A; Cytidine monophosphate; Cytidine triphosphate; Dihydroxyacetone phosphate; Glycerol 3-phosphate; Hydrogen Ion; Isoeicosanoyl-CoA; Isopentadecanoyl-CoA; LysoPA(i-15:0/0:0); NAD; NADH; PG(16:0/16:0); Phosphate; Pyrophosphate; Water

## Summary
Cardiolipin (CL) is an important component of the inner mitochondrial membrane where it constitutes about 20% of the total lipid composition. It is essential for the optimal function of numerous enzymes that are involved in mitochondrial energy metabolism (Wikipedia). Cardiolipin biosynthesis occurs mainly in the mitochondria, but there also exists an alternative synthesis route for CDP-diacylglycerol that takes place in the endoplasmic reticulum. This second route may supplement this pathway. All membrane-localized enzymes are coloured dark green in the image. First, dihydroxyacetone phosphate (or glycerone phosphate) from glycolysis is used by the cytosolic enzyme glycerol-3-phosphate dehydrogenase [NAD(+)] to synthesize sn-glycerol 3-phosphate. Second, the mitochondrial outer membrane enzyme glycerol-3-phosphate acyltransferase esterifies an acyl-group to the sn-1 position of sn-glycerol 3-phosphate to form 1-acyl-sn-glycerol 3-phosphate (lysophosphatidic acid or LPA). Third, the enzyme 1-acyl-sn-glycerol-3-phosphate acyltransferase converts LPA into phosphatidic acid (PA or 1,2-diacyl-sn-glycerol 3-phosphate) by esterifying an acyl-group to the sn-2 position of the glycerol backbone. PA is then transferred to the inner mitochondrial membrane to continue cardiolipin synthesis. Fourth, magnesium-dependent phosphatidate cytidylyltransferase catalyzes the conversion of PA into CDP-diacylglycerol. Fifth, CDP-diacylglycerol--glycerol-3-phosphate 3-phosphatidyltransferase synthesizes phosphatidylglycerophosphate (PGP). Sixth, phosphatidylglycerophosphatase and protein-tyrosine phosphatase dephosphorylates PGP to form phosphatidylglycerol (PG). Last, cardiolipin synthase catalyzes the synthesis of cardiolipin by transferring a phosphatidyl group from a second CDP-diacylglycerol to PG. It requires a divalent metal cation cofactor.

## References
PMID 16678169, PMID 21173190, PMID 22409430